Nucleotide interconversion in Streptococcus pneumoniae GA54354
Subsystem of AGORA2 Streptococcus pneumoniae GA54354, a genome-scale metabolic model of Streptococcus pneumoniae GA54354, version 2.01. It holds 54 reactions and 25 genes.

1. Adenylate Kinase (ADK1), EC 2.7.4.3
   AMP + ATP <=> 2 ADP  (cytosol)
   Genes: 1105115.3.251_17.peg

2. adenylate kinase (Inorganic triphosphate) (ADK2), EC 2.7.4.3
   AMP + triphosphate(5-) <=> ADP + Diphosphate  (cytosol)
   Genes: CN62_RS04535

3. Adentylate Kinase (GTP) (ADK3), EC 2.7.4.10, 2.7.4.4
   AMP + GTP <=> ADP + GDP  (cytosol)
   Genes: 1105115.3.251_17.peg

4. Adenylate Cyclase (ADNCYC), EC 4.6.1.1
   ATP => 3,5-cyclic AMP(1-) + Diphosphate  (cytosol)
   Genes: CN62_RS08330 or CN62_RS08330

5. ADPribose Diphosphatase (ADPRDP), EC 3.6.1.13
   ADPribose + H2O => AMP + 2 H+ + alpha-D-Ribose 5-phosphate  (cytosol)
   Genes: CN62_RS07870

6. 3, 5-Bisphosphate Nucleotidase (BPNT), EC 3.1.3.7, 3.1.3.97
   H2O + adenosine 3,5-bismonophosphate(4-) => AMP + phosphate  (cytosol)

7. ATPcytidine 5-Phosphotransferase (CYTDK1), EC 2.7.1.213, 2.7.1.48
   ATP + Cytidine => ADP + CMP + H+  (cytosol)
   Genes: CN62_RS08805

8. cytidine kinase (GTP) (CYTDK2), EC 2.7.1.213, 2.7.1.48
   Cytidine + GTP => CMP + GDP + H+  (cytosol)
   Genes: CN62_RS08805

9. Cytidylate Kinase (CMP) (CYTK1), EC 2.7.4.14, 2.7.4.25
   ATP + CMP <=> ADP + CDP  (cytosol)
   Genes: CN62_RS10510

10. adenylate kinase (CTP) (ADK5)
   AMP + CTP <=> ADP + CDP  (cytosol)
   Genes: 1105115.3.251_17.peg

11. Nucleoside-Diphosphate Kinase (ATP:CDP) (NDPK3), EC 2.7.4.6
   ATP + CDP <=> ADP + CTP  (cytosol)
   Genes: CN62_RS12270

12. ribonucleoside-triphosphate reductase (CTP) (RNTR3), EC 1.17.4.2
   CTP + Reduced thioredoxin => dCTP + H2O + Oxidized thioredoxin  (cytosol)
   Genes: CN62_RS04400

13. adenylate kinase (dCTP) (ADK8)
   AMP + dCTP <=> ADP + dCDP  (cytosol)
   Genes: 1105115.3.251_17.peg

14. Cytidylate Kinase (dCMP) (CYTK2), EC 2.7.4.13, 2.7.4.14, 2.7.4.25
   ATP + dCMP <=> ADP + dCDP  (cytosol)
   Genes: CN62_RS10510

15. Nucleoside-Diphosphate Kinase (ATP:dCDP) (NDPK7), EC 2.7.4.6
   ATP + dCDP <=> ADP + dCTP  (cytosol)
   Genes: CN62_RS12270

16. Ribonucleoside-Diphosphate Reductase (CDP) (RNDR3), EC 1.17.4.1
   CDP + Reduced thioredoxin => dCDP + H2O + Oxidized thioredoxin  (cytosol)
   Genes: CN62_RS04160 and CN62_RS08670 and CN62_RS08675

17. Deoxyguanylate Kinase (dGMP:ATP) (DGK1), EC 2.7.4.12, 2.7.4.13, 2.7.4.8
   ATP + dGMP <=> ADP + dGDP  (cytosol)
   Genes: CN62_RS11155

18. adenylate kinase (dGTP) (ADK9)
   AMP + dGTP <=> ADP + dGDP  (cytosol)
   Genes: 1105115.3.251_17.peg

19. Nucleoside-Diphosphate Kinase (ATP:dGDP) (NDPK5), EC 2.7.4.6
   ATP + dGDP <=> ADP + dGTP  (cytosol)
   Genes: CN62_RS12270

20. Deoxyuridine Kinase (ATP:Deoxyuridine) (DURIK1), EC 2.7.1.145, 2.7.1.21
   ATP + Deoxyuridine => ADP + dUMP + H+  (cytosol)
   Genes: CN62_RS08020

21. Thymidylate Synthase (TMDS), EC 2.1.1.45
   dUMP + 5,10-Methylenetetrahydrofolate => 7,8-Dihydrofolate + dTMP  (cytosol)
   Genes: 1105115.3.666_20.peg

22. DTMP Kinase (DTMPK), EC 2.7.4.12, 2.7.4.13, 2.7.4.9
   ATP + dTMP => ADP + dTDP  (cytosol)
   Genes: CN62_RS07670

23. adenylate kinase (dTTP) (ADK10)
   AMP + dTTP <=> ADP + dTDP  (cytosol)
   Genes: 1105115.3.251_17.peg

24. Nucleoside-Diphosphate Kinase (ATP:dTDP) (NDPK4), EC 2.7.4.6
   ATP + dTDP <=> ADP + dTTP  (cytosol)
   Genes: CN62_RS12270

25. Deoxyuridine Phosphorylase (DURIPP), EC 2.4.2.1, 2.4.2.2, 2.4.2.3, 2.4.2.4
   Deoxyuridine + phosphate <=> 2-Deoxy-D-ribose 1-phosphate + uracil  (cytosol)
   Genes: (CN62_RS07170 or CN62_RS07150) or CN62_RS07195

26. Nucleoside-Diphosphate Kinase (ATP:GDP) (NDPK1), EC 2.7.4.6
   ATP + GDP <=> ADP + GTP  (cytosol)
   Genes: CN62_RS12270

27. Nucleoside-Diphosphate Kinase (ATP:UDP) (NDPK2), EC 2.7.4.6
   ATP + UDP <=> ADP + UTP  (cytosol)
   Genes: 1105115.3.1904_16.peg

28. CTP Synthase (NH3) (CTPS1), EC 6.3.4.2
   ATP + Ammonium + UTP => ADP + CTP + 2 H+ + phosphate  (cytosol)
   Genes: CN62_RS05675

29. UTPcytidine 5-phosphotransferase (CYTDK4), EC 2.7.1.48
   Cytidine + UTP => CMP + H+ + UDP  (cytosol)
   Genes: CN62_RS08805

30. ribonucleoside-triphosphate reductase (UTP) (RNTR4), EC 1.17.4.2
   Reduced thioredoxin + UTP => dUTP + H2O + Oxidized thioredoxin  (cytosol)
   Genes: CN62_RS04400

31. adenylate kinase (dUTP) (ADK11)
   AMP + dUTP <=> ADP + dUDP  (cytosol)
   Genes: 1105115.3.251_17.peg

32. Nucleoside-Diphosphate Kinase (ATP:dUDP) (NDPK6), EC 2.7.4.6
   ATP + dUDP <=> ADP + dUTP  (cytosol)
   Genes: CN62_RS12270

33. Uridine triphosphate:AMP phosphotransferase (UTPATPT), EC 2.7.4.10
   AMP + UTP <=> ADP + UDP  (cytosol)
   Genes: 1105115.3.251_17.peg

34. guanosine-3,5-bis(diphosphate) 3-diphosphatase (PPGPPDP), EC 3.1.7.2
   H2O + Guanosine 3,5-bis(diphosphate) => GDP + Diphosphate  (cytosol)
   Genes: CN62_RS12915

35. Purine-Nucleoside Phosphorylase (Adenosine) (PUNP1), EC 2.4.2.1
   Adenosine + phosphate <=> Adenine + alpha-D-Ribose 1-phosphate  (cytosol)
   Genes: CN62_RS07150 or CN62_RS07170

36. Purine-Nucleoside Phosphorylase (Xanthosine) (PUNP7), EC 2.4.2.-, 2.4.2.1
   phosphate + xanthosine <=> alpha-D-Ribose 1-phosphate + Xanthine  (cytosol)
   Genes: CN62_RS07170 or CN62_RS07150

37. Ribonucleoside-Diphosphate Reductase (ADP) (RNDR1), EC 1.17.4.1
   ADP + Reduced thioredoxin => dADP + H2O + Oxidized thioredoxin  (cytosol)
   Genes: CN62_RS04160 and CN62_RS08675 and CN62_RS08670

38. adenylate kinase (dATP) (ADK7)
   AMP + dATP <=> ADP + dADP  (cytosol)
   Genes: 1105115.3.251_17.peg

39. guanylate kinase (GMPdATP) (GK2), EC 2.7.4.8
   dATP + GMP <=> dADP + GDP  (cytosol)
   Genes: CN62_RS11155

40. Nucleoside-Diphosphate Kinase (ATP:dADP) (NDPK8), EC 2.7.4.6
   ATP + dADP <=> ADP + dATP  (cytosol)
   Genes: CN62_RS12270

41. ATP:AMP Phosphotransferase Ec:2.7.4.11 (r0345)
   ATP + dAMP(2-) <=> ADP + dADP  (cytosol)
   Genes: CN62_RS04535

42. Ribonucleoside-Diphosphate Reductase (GDP) (RNDR2), EC 1.17.4.1
   GDP + Reduced thioredoxin => dGDP + H2O + Oxidized thioredoxin  (cytosol)
   Genes: CN62_RS08670 and CN62_RS08675 and CN62_RS04160

43. Ribonucleoside-Diphosphate Reductase (UDP) (RNDR4), EC 1.17.4.1
   Reduced thioredoxin + UDP => dUDP + H2O + Oxidized thioredoxin  (cytosol)
   Genes: CN62_RS08670 and CN62_RS08675 and CN62_RS04160

44. ribonucleoside-triphosphate reductase (ATP) (RNTR1), EC 1.17.4.2
   ATP + Reduced thioredoxin => dATP + H2O + Oxidized thioredoxin  (cytosol)
   Genes: CN62_RS04400

45. ribonucleoside-triphosphate reductase (GTP) (RNTR2), EC 1.17.4.2
   GTP + Reduced thioredoxin => dGTP + H2O + Oxidized thioredoxin  (cytosol)
   Genes: CN62_RS04400

46. Thymidine Kinase (ATP:Thymidine) (TMDK1), EC 2.7.1.145, 2.7.1.21
   ATP + Thymidine => ADP + dTMP + H+  (cytosol)
   Genes: CN62_RS08020

47. UMP Kinase (UMPK), EC 2.7.4.14, 2.7.4.22, 2.7.4.4
   ATP + UMP <=> ADP + UDP  (cytosol)

48. Adenylosuccinate Synthase (ADSS), EC 6.3.4.4
   L-aspartate + GTP + IMP => N6-(1,2-Dicarboxyethyl)-AMP + GDP + 2 H+ + phosphate  (cytosol)
   Genes: 1105115.3.4.peg

49. ITPcytidine 5-phosphotransferase (CYTDK3), EC 2.7.4.14
   Cytidine + ITP(3-) => CMP + H+ + IDP(3-)  (cytosol)
   Genes: CN62_RS10510

50. Nucleoside-Diphosphate Kinase (ATP:IDP) (NDPK9), EC 2.7.4.6
   ATP + IDP(3-) <=> ADP + ITP(3-)  (cytosol)
   Genes: CN62_RS12270

51. Guanylate Kinase (GMP:ATP) (GK1), EC 2.7.4.8
   ATP + GMP <=> ADP + GDP  (cytosol)
   Genes: CN62_RS11155

52. GMP Reductase (GMPR), EC 1.7.1.7
   GMP + 2 H+ + NADPH => IMP + NADP+ + Ammonium  (cytosol)
   Genes: 1105115.3.1224.peg

53. IMP Dehydrogenase (IMPD), EC 1.1.1.205
   H2O + IMP + NAD+ => H+ + NADH + Xanthosine 5-phosphate  (cytosol)
   Genes: 1105115.3.1399_19.peg

54. GMP Synthase (GMPS2), EC 6.3.5.2
   ATP + L-glutamine + H2O + Xanthosine 5-phosphate => AMP + L-glutamate + GMP + 2 H+ + Diphosphate  (cytosol)
   Genes: 1105115.3.2191_17.peg